Transport [c, v] in Saccharomyces cerevisiae S288C
Subsystem of Model Exported from COBRA Toolbox (hongzhonglu/yeast_GEM_multi_omics_analysis), a genome-scale metabolic model of Saccharomyces cerevisiae S288C. It holds 34 reactions and 8 genes.

reaction | equation | compartment | EC | gene rule | PMID
glycogen vacuolar 'transport' via autophagy | glycogen (s_0773) → glycogen (s_0774) | cytoplasm | - | - | -
L-asparagine transport | H+ (s_0802) + L-asparagine (s_0969) → H+ (s_0794) + L-asparagine (s_0972) | cytoplasm | - | AVT1 | -
L-aspartate transport | H+ (s_0802) + L-aspartate (s_0977) → H+ (s_0794) + L-aspartate (s_0973) | cytoplasm | - | AVT6 | -
L-glutamate transport | H+ (s_0802) + L-glutamate (s_0996) → H+ (s_0794) + L-glutamate (s_0991) | cytoplasm | - | AVT6 | -
L-glutamine transport | H+ (s_0802) + L-glutamine (s_0999) → H+ (s_0794) + L-glutamine (s_1002) | cytoplasm | - | AVT1 | -
L-isoleucine transport | H+ (s_0802) + L-isoleucine (s_1016) → H+ (s_0794) + L-isoleucine (s_1019) | cytoplasm | - | AVT1 | -
L-leucine transport, vacuoluar | H+ (s_0802) + L-leucine (s_1021) → H+ (s_0794) + L-leucine (s_1024) | cytoplasm | - | AVT1 | -
L-tyrosine transport | H+ (s_0802) + L-tyrosine (s_1051) → H+ (s_0794) + L-tyrosine (s_1055) | cytoplasm | - | VBA2 or AVT1 | -
putrescine transport | H+ (s_0802) + putrescine (s_1389) ⇌ H+ (s_0794) + putrescine (s_1391) | cytoplasm | - | TPO1 or TPO4 | -
spermidine transport | H+ (s_0802) + spermidine (s_1439) ⇌ H+ (s_0794) + spermidine (s_1441) | cytoplasm | - | TPO1 or TPO4 | -
spermine transport | H+ (s_0802) + spermine (s_1442) ⇌ H+ (s_0794) + spermine (s_1444) | cytoplasm | - | TPO2 or TPO1 or TPO4 or TPO3 | -
H+ diffusion | H+ (s_0794) ⇌ H+ (s_0802) | cytoplasm | - | - | -
trehalose vacuolar transport | trehalose (s_1520) ⇌ trehalose (s_1522) | cytoplasm | - | - | -
water diffusion | H2O (s_0803) ⇌ H2O (s_0810) | cytoplasm | - | - | -
Calcium-transporting ATPase 2 (EC 3.6.3.8) (Vacuolar Ca(2+)-ATPase) | H2O + Ca(2+) + ATP → H+ + phosphate + Ca(2+) + ADP | cytoplasm | - | PMC1 | -
L-alanyl-L-glutamate transport in via proton symport | H+ (s_0794) + Ala-Glu (s_4038) ⇌ H+ (s_0802) + Ala-Glu (s_4039) | cytoplasm | - | - | -
Ala-Thr transport via proton symport | H+ (s_0794) + Ala-Thr (s_4041) ⇌ H+ (s_0802) + Ala-Thr (s_4042) | cytoplasm | - | - | -
Gly-Met transport via proton symport | H+ (s_0794) + Gly-Met (s_4086) ⇌ H+ (s_0802) + Gly-Met (s_4087) | cytoplasm | - | - | -
Gly-Gln transport via proton symport | H+ (s_0794) + Gly-Gln (s_4057) ⇌ H+ (s_0802) + Gly-Gln (s_4058) | cytoplasm | - | - | -
Ala-Gln transport via proton symport | H+ (s_0794) + Ala-Gln (s_4035) ⇌ H+ (s_0802) + Ala-Gln (s_4036) | cytoplasm | - | - | -
Ala-His transport via proton symport | H+ (s_0794) + Ala-His (s_4051) ⇌ H+ (s_0802) + Ala-His (s_4052) | cytoplasm | - | - | -
ala-L-asp-L transport via proton symport | H+ (s_0794) + Ala-Asp (s_4120) ⇌ H+ (s_0802) + Ala-Asp (s_4121) | cytoplasm | - | - | -
Gly-Glu transport via proton symport (cytosol to vacuole) | H+ (s_0794) + Gly-Glu (s_4060) ⇌ H+ (s_0802) + Gly-Glu (s_4061) | cytoplasm | - | - | -
L-methionine transport, vacuoluar | L-methionine (s_1029) ⇌ L-methionine (s_3758) | cytoplasm | - | - | -
L-threonine transport, vacuoluar | L-threonine (s_1045) ⇌ L-threonine (s_4043) | cytoplasm | - | - | -
Met-Ala transport via proton symport (cytosol to vacuole) | H+ (s_0794) + Met-Ala (s_4144) ⇌ H+ (s_0802) + Met-Ala (s_3757) | cytoplasm | - | - | -
Ala-Leu transport via proton symport (cytosol to vacuole) | H+ (s_0794) + Ala-Leu (s_4169) ⇌ H+ (s_0802) + Ala-Leu (s_3840) | cytoplasm | - | - | -
L-alanylglycine transport via proton antiport | H+ (s_0794) + Ala-Gly (s_4171) ⇌ H+ (s_0802) + Ala-Gly (s_3838) | cytoplasm | - | - | -
Gly-Asn transport via proton symport | H+ (s_0794) + Gly-Asn (s_4054) ⇌ H+ (s_0802) + Gly-Asn (s_4055) | cytoplasm | - | - | -
L-alanine transport in via proton symport | H+ (s_0794) + L-alanine (s_0955) ⇌ H+ (s_0802) + L-alanine (s_3759) | cytoplasm | - | - | -
Glycine transport (vacuole) | H+ (s_0794) + L-glycine (s_1003) ⇌ H+ (s_0802) + L-glycine (s_3839) | cytoplasm | - | - | -
ATP transport | ATP (s_0434) + ADP (s_3883) ⇌ ADP (s_0394) + ATP (s_3881) | cytoplasm | - | - | -
D-mannose 6-phosphate transport | D-mannose 6-phosphate (s_0574) ⇌ D-mannose 6-phosphate (s_3898) | cytoplasm | - | - | -
polyphosphate transport, v-c | H+ (s_0802) + polyphosphate (s_4290) ⇌ H+ (s_0794) + polyphosphate (s_4018) | cytoplasm | - | - | -